2,3-Dihydroxybenzoate Biosynthesis (SMP0365558, PW371414)

Organism: Escherichia coli str. K-12 substr. DH10B
Category: Metabolite Pathway / Metabolic
Propagated by homology from SMP0000774

Summary
2,3-Dihydroxybenzoate, also known as 2-pyrochatechuic acid or hypogallic acid, is a phenol compound found in bacteria that can be a component of siderophores. These are compounds that strongly bind iron molecules and allow them to be taken up and used by the bacteria in cases of iron scarcity. An example of a siderophore in E. coli is enterobactin, which can be produced from 2,3-dihydroxybenzoate as part of the enterobactin biosynthesis pathway. In this pathway, chorismate, which is the product of the chorismate biosynthesis pathway, is converted to isochorismate in a reaction catalyzed by isochorismate synthase. Following this, a water molecule is added to isochorismate by isochorismatase, which then removes a pyruvic acid molecule as a byproduct, and forms (2S, 3S)-2,3-dihydroxy-2,3-dihydrobenzoate. Finally, 2,3-dihydro-2,3-dihydroxybenzoate dehydrogenase catalyzes the dehydrogenation of (2S, 3S)-2,3-dihydroxy-2,3-dihydrobenzoate into 2-pyrocatechuric acid (2,3-dihydroxybenzoate), using NAD as a cofactor. 2-Pyrocatechuric acid can then be used as a part of the enterobactin biosynthesis pathway, or it can be converted to 2-carboxymuconate by blue copper oxidase cueO.

References
PMID 8202364, PMID 9278503, PMID 16738553, PMID 2521621, PMID 2521622, PMID 21166461, PMID 2139796, PMID 2536681, PMID 8655506, PMID 9795253